AGORA2 Streptococcus agalactiae GB00909: Vitamin B2 metabolism
Organism: Streptococcus agalactiae GB00909
13 reactions and 15 genes.

reaction | equation | compartment | EC | gene rule | PMID
3,4-Dihydroxy-2-butanone-4-phosphate synthase | D-ribulose 5-phosphate(2-) -> 3,4-dihydroxy-2-butanone 4-phosphate + Formate + proton | cytosol | 4.1.99.12 | 1154946.3.1407_6.peg | -
riboflavin synthase | 4-(1-D-Ribitylamino)-5-aminouracil + 3,4-dihydroxy-2-butanone 4-phosphate -> 6,7-Dimethyl-8-(1-D-ribityl)lumazine + 2 Water + hydrogenphosphate | cytosol | 2.5.1.9 | 1154946.3.1406_8.peg | -
riboflavin synthase | 2 6,7-Dimethyl-8-(1-D-ribityl)lumazine -> 4-(1-D-Ribitylamino)-5-aminouracil + Riboflavin | cytosol | 2.5.1.9 | 1154946.3.1408_10.peg | -
Riboflavin Kinase | ATP + Riboflavin -> ADP + FMN + proton | cytosol | 2.7.1.26 | 1154946.3.1988_19_17.peg | -
FMN Adenylyltransferase | ATP + FMN + proton -> Flavin adenine dinucleotide oxidized + Diphosphate | cytosol | 2.7.7.2 | 1154946.3.1988_19_17.peg | -
FMN reductase | FMN + proton + Nicotinamide adenine dinucleotide - reduced -> Reduced FMN + Nicotinamide adenine dinucleotide | cytosol | 1.5.1.29 | WP_000766632.1 or WP_000673642.1 | -
diaminohydroxyphosphoribosylaminopryrimidine deaminase (25drapp) | 2,5-Diamino-6-(ribosylamino)-4-(3H)-pyrimidinone 5-phosphate + Water + proton -> 5-Amino-6-(5-phosphoribosylamino)uracil + Ammonium | cytosol | 3.5.4.26 | 1154946.3.1409_2_5.peg | -
5-amino-6-(5-phosphoribosylamino)uracil reductase | 5-Amino-6-(5-phosphoribosylamino)uracil + proton + Nicotinamide adenine dinucleotide phosphate - reduced -> 5-Amino-6-(5-phosphoribitylamino)uracil + Nicotinamide adenine dinucleotide phosphate | cytosol | 1.1.1.193 | 1154946.3.1409_2_5.peg | -
pyrimidine phosphatase | 5-Amino-6-(5-phosphoribitylamino)uracil + Water -> 4-(1-D-Ribitylamino)-5-aminouracil + hydrogenphosphate | cytosol | 3.1.3.- | - | -
GTP cyclohydrolase II | GTP + 3 Water -> 2,5-Diamino-6-hydroxy-4-(5-phosphoribosylamino)-pyrimidine + Formate + 2 proton + Diphosphate | cytosol | 3.5.4.25 | 1154946.3.1407_6.peg | -
diaminohydroxyphosphoribosylaminopyrimidine deaminase | 2,5-Diamino-6-hydroxy-4-(5-phosphoribosylamino)-pyrimidine + Water + proton -> 5-Amino-6-(5-phosphoribosylamino)uracil + Ammonium | cytosol | 3.5.4.26 | SAG0355_RS113950 and SAG0355_RS113950 | -
GTP diphosphokinase | ATP + GTP -> AMP + Guanosine 3-diphosphate 5-triphosphate + proton | cytosol | 2.7.6.5 | SAG0355_RS118050 or (WP_000449636.1 or WP_000061344.1 or QOR44_RS09180 [WP_000237872.1] or SAG0355_RS111470 or SAG0355_RS120170) | -
5-Nucleotidase (dTMP) | Water + NMN -> hydrogenphosphate + N-Ribosylnicotinamide | cytosol | 3.1.3.35, 3.1.3.5, 3.1.3.89 | SAG0355_RS120150 | -